One subsystem of The Consensus Genome-Scale Metabolic Model of Yeast (hongzhonglu/digital_cell_course), a genome-scale metabolic model of Saccharomyces cerevisiae S288C: 369 reactions and 25 genes (part 4 of 4).

275. MLCL (1-16:1, 2-16:1, 4-18:1):PC (1-16:0, 2-18:1) acyltransferase, mitochondrial membrane, EC 2.3.1.23
   monolysocardiolipin (1-16:1, 2-16:1, 4-18:1) + phosphatidylcholine (1-16:0, 2-18:1) <-> 1-acylglycerophosphocholine (16:0) + cardiolipin (1-16:1, 2-16:1, 3-18:1, 4-18:1)  (mitochondrial membrane)
   Genes: TAZ1 [YPR140W]
   Evidence: PMID 22345606

276. MLCL (1-18:0, 2-16:1, 4-18:1):PC (1-16:0, 2-18:1) acyltransferase, mitochondrial membrane, EC 2.3.1.23
   monolysocardiolipin (1-18:0, 2-16:1, 4-18:1) + phosphatidylcholine (1-16:0, 2-18:1) <-> 1-acylglycerophosphocholine (16:0) + cardiolipin (1-18:0, 2-16:1, 3-18:1, 4-18:1)  (mitochondrial membrane)
   Genes: TAZ1 [YPR140W]
   Evidence: PMID 22345606

277. MLCL (1-18:1, 2-16:1, 4-18:1):PC (1-16:0, 2-18:1) acyltransferase, mitochondrial membrane, EC 2.3.1.23
   monolysocardiolipin (1-18:1, 2-16:1, 4-18:1) + phosphatidylcholine (1-16:0, 2-18:1) <-> 1-acylglycerophosphocholine (16:0) + cardiolipin (1-18:1, 2-16:1, 3-18:1, 4-18:1)  (mitochondrial membrane)
   Genes: TAZ1 [YPR140W]
   Evidence: PMID 22345606

278. MLCL (1-16:0, 2-18:1, 4-18:1):PC (1-16:0, 2-18:1) acyltransferase, mitochondrial membrane, EC 2.3.1.23
   monolysocardiolipin (1-16:0, 2-18:1, 4-18:1) + phosphatidylcholine (1-16:0, 2-18:1) <-> 1-acylglycerophosphocholine (16:0) + cardiolipin (1-16:0, 2-18:1, 3-18:1, 4-18:1)  (mitochondrial membrane)
   Genes: TAZ1 [YPR140W]
   Evidence: PMID 22345606

279. lysoPC acyltransferase (1-16:0, 2-16:1), mitochondrial membrane
   1-acylglycerophosphocholine (16:0) + palmitoleoyl-CoA(4-) -> phosphatidylcholine (1-16:0, 2-16:1) + CoA  (mitochondrial membrane)

280. lysoPC acyltransferase (1-16:0, 2-18:1), mitochondrial membrane
   1-acylglycerophosphocholine (16:0) + oleoyl-CoA -> phosphatidylcholine (1-16:0, 2-18:1) + CoA  (mitochondrial membrane)

281. MLCL (1-16:0, 2-18:1, 4-18:1):PC (1-16:1, 2-18:1) acyltransferase, mitochondrial membrane, EC 2.3.1.23
   monolysocardiolipin (1-16:0, 2-18:1, 4-18:1) + phosphatidylcholine (1-16:1, 2-18:1) <-> 1-acylglycerophosphocholine (16:1) + cardiolipin (1-16:0, 2-18:1, 3-18:1, 4-18:1)  (mitochondrial membrane)
   Genes: TAZ1 [YPR140W]
   Evidence: PMID 22345606

282. MLCL (2-18:1, 3-16:0, 4-16:1):PC (1-16:1, 2-18:1) acyltransferase, mitochondrial membrane, EC 2.3.1.23
   monolysocardiolipin (2-18:1, 3-16:0, 4-16:1) + phosphatidylcholine (1-16:1, 2-18:1) <-> 1-acylglycerophosphocholine (16:1) + cardiolipin (1-18:1, 2-18:1, 3-16:0, 4-16:1)  (mitochondrial membrane)
   Genes: TAZ1 [YPR140W]
   Evidence: PMID 22345606

283. MLCL (2-18:1, 3-16:1, 4-16:1):PC (1-16:1, 2-18:1) acyltransferase, mitochondrial membrane, EC 2.3.1.23
   monolysocardiolipin (2-18:1, 3-16:1, 4-16:1) + phosphatidylcholine (1-16:1, 2-18:1) <-> 1-acylglycerophosphocholine (16:1) + cardiolipin (1-18:1, 2-18:1, 3-16:1, 4-16:1)  (mitochondrial membrane)
   Genes: TAZ1 [YPR140W]
   Evidence: PMID 22345606

284. MLCL (2-18:1, 3-18:0, 4-16:1):PC (1-16:1, 2-18:1) acyltransferase, mitochondrial membrane, EC 2.3.1.23
   monolysocardiolipin (2-18:1, 3-18:0, 4-16:1) + phosphatidylcholine (1-16:1, 2-18:1) <-> 1-acylglycerophosphocholine (16:1) + cardiolipin (1-18:1, 2-18:1, 3-18:0, 4-16:1)  (mitochondrial membrane)
   Genes: TAZ1 [YPR140W]
   Evidence: PMID 22345606

285. MLCL (2-18:1, 3-18:1, 4-16:1):PC (1-16:1, 2-18:1) acyltransferase, mitochondrial membrane, EC 2.3.1.23
   monolysocardiolipin (2-18:1, 3-18:1, 4-16:1) + phosphatidylcholine (1-16:1, 2-18:1) <-> 1-acylglycerophosphocholine (16:1) + cardiolipin (1-18:1, 2-18:1, 3-18:1, 4-16:1)  (mitochondrial membrane)
   Genes: TAZ1 [YPR140W]
   Evidence: PMID 22345606

286. MLCL (2-18:1, 3-16:0, 4-18:1):PC (1-16:1, 2-18:1) acyltransferase, mitochondrial membrane, EC 2.3.1.23
   monolysocardiolipin (2-18:1, 3-16:0, 4-18:1) + phosphatidylcholine (1-16:1, 2-18:1) <-> 1-acylglycerophosphocholine (16:1) + cardiolipin (1-18:1, 2-18:1, 3-16:0, 4-18:1)  (mitochondrial membrane)
   Genes: TAZ1 [YPR140W]
   Evidence: PMID 22345606

287. MLCL (2-18:1, 3-16:1, 4-18:1):PC (1-16:1, 2-18:1) acyltransferase, mitochondrial membrane, EC 2.3.1.23
   monolysocardiolipin (2-18:1, 3-16:1, 4-18:1) + phosphatidylcholine (1-16:1, 2-18:1) <-> 1-acylglycerophosphocholine (16:1) + cardiolipin (1-18:1, 2-18:1, 3-16:1, 4-18:1)  (mitochondrial membrane)
   Genes: TAZ1 [YPR140W]
   Evidence: PMID 22345606

288. MLCL (1-16:0, 2-16:1, 4-18:1):PC (1-16:1, 2-18:1) acyltransferase, mitochondrial membrane, EC 2.3.1.23
   monolysocardiolipin (1-16:0, 2-16:1, 4-18:1) + phosphatidylcholine (1-16:1, 2-18:1) <-> 1-acylglycerophosphocholine (16:1) + cardiolipin (1-16:0, 2-16:1, 3-18:1, 4-18:1)  (mitochondrial membrane)
   Genes: TAZ1 [YPR140W]
   Evidence: PMID 22345606

289. MLCL (1-16:1, 2-16:1, 4-18:1):PC (1-16:1, 2-18:1) acyltransferase, mitochondrial membrane, EC 2.3.1.23
   monolysocardiolipin (1-16:1, 2-16:1, 4-18:1) + phosphatidylcholine (1-16:1, 2-18:1) <-> 1-acylglycerophosphocholine (16:1) + cardiolipin (1-16:1, 2-16:1, 3-18:1, 4-18:1)  (mitochondrial membrane)
   Genes: TAZ1 [YPR140W]
   Evidence: PMID 22345606

290. MLCL (1-18:0, 2-16:1, 4-18:1):PC (1-16:1, 2-18:1) acyltransferase, mitochondrial membrane, EC 2.3.1.23
   monolysocardiolipin (1-18:0, 2-16:1, 4-18:1) + phosphatidylcholine (1-16:1, 2-18:1) <-> 1-acylglycerophosphocholine (16:1) + cardiolipin (1-18:0, 2-16:1, 3-18:1, 4-18:1)  (mitochondrial membrane)
   Genes: TAZ1 [YPR140W]
   Evidence: PMID 22345606

291. MLCL (1-18:1, 2-16:1, 4-18:1):PC (1-16:1, 2-18:1) acyltransferase, mitochondrial membrane, EC 2.3.1.23
   monolysocardiolipin (1-18:1, 2-16:1, 4-18:1) + phosphatidylcholine (1-16:1, 2-18:1) <-> 1-acylglycerophosphocholine (16:1) + cardiolipin (1-18:1, 2-16:1, 3-18:1, 4-18:1)  (mitochondrial membrane)
   Genes: TAZ1 [YPR140W]
   Evidence: PMID 22345606

292. MLCL (1-16:1, 2-18:1, 4-18:1):PC (1-16:1, 2-18:1) acyltransferase, mitochondrial membrane, EC 2.3.1.23
   monolysocardiolipin (1-16:1, 2-18:1, 4-18:1) + phosphatidylcholine (1-16:1, 2-18:1) <-> 1-acylglycerophosphocholine (16:1) + cardiolipin (1-16:1, 2-18:1, 3-18:1, 4-18:1)  (mitochondrial membrane)
   Genes: TAZ1 [YPR140W]
   Evidence: PMID 22345606

293. lysoPC acyltransferase (1-16:1, 2-16:1), mitochondrial membrane
   1-acylglycerophosphocholine (16:1) + palmitoleoyl-CoA(4-) -> phosphatidylcholine (1-16:1, 2-16:1) + CoA  (mitochondrial membrane)

294. lysoPC acyltransferase (1-16:1, 2-18:1), mitochondrial membrane
   1-acylglycerophosphocholine (16:1) + oleoyl-CoA -> phosphatidylcholine (1-16:1, 2-18:1) + CoA  (mitochondrial membrane)

295. MLCL (1-16:1, 2-18:1, 4-18:1):PC (1-18:0, 2-18:1) acyltransferase, mitochondrial membrane, EC 2.3.1.23
   monolysocardiolipin (1-16:1, 2-18:1, 4-18:1) + phosphatidylcholine (1-18:0, 2-18:1) <-> 1-acylglycerophosphocholine (18:0) + cardiolipin (1-16:1, 2-18:1, 3-18:1, 4-18:1)  (mitochondrial membrane)
   Genes: TAZ1 [YPR140W]
   Evidence: PMID 22345606

296. MLCL (1-16:0, 2-18:1, 4-18:1):PC (1-18:0, 2-18:1) acyltransferase, mitochondrial membrane, EC 2.3.1.23
   monolysocardiolipin (1-16:0, 2-18:1, 4-18:1) + phosphatidylcholine (1-18:0, 2-18:1) <-> 1-acylglycerophosphocholine (18:0) + cardiolipin (1-16:0, 2-18:1, 3-18:1, 4-18:1)  (mitochondrial membrane)
   Genes: TAZ1 [YPR140W]
   Evidence: PMID 22345606

297. lysoPC acyltransferase (1-18:0, 2-16:1), mitochondrial membrane
   1-acylglycerophosphocholine (18:0) + palmitoleoyl-CoA(4-) -> phosphatidylcholine (1-18:0, 2-16:1) + CoA  (mitochondrial membrane)

298. lysoPC acyltransferase (1-18:0, 2-18:1), mitochondrial membrane
   1-acylglycerophosphocholine (18:0) + oleoyl-CoA -> phosphatidylcholine (1-18:0, 2-18:1) + CoA  (mitochondrial membrane)

299. CL synthase (1-16:0, 2-16:1, 3-18:0, 4-16:1), mitochondrial membrane, EC 2.7.8.41
   CDP-diacylglycerol (1-16:0, 2-16:1) + phosphatidylglycerol (1-18:0, 2-16:1) -> 2 H+ + CMP + cardiolipin (1-16:0, 2-16:1, 3-18:0, 4-16:1)  (mitochondrial membrane)
   Genes: CRD1 [YDL142C]
   Evidence: PMID 22345606
   Note: model.S(1588,1242) curated (PR #222)

300. CL synthase (1-16:0, 2-16:1, 3-18:1, 4-16:1), mitochondrial membrane, EC 2.7.8.41
   CDP-diacylglycerol (1-16:0, 2-16:1) + phosphatidylglycerol (1-18:1, 2-16:1) -> 2 H+ + CMP + cardiolipin (1-16:0, 2-16:1, 3-18:1, 4-16:1)  (mitochondrial membrane)
   Genes: CRD1 [YDL142C]
   Evidence: PMID 22345606
   Note: model.S(1588,1243) curated (PR #222)

301. CL synthase (1-16:0, 2-16:1, 3-16:0, 4-18:1), mitochondrial membrane, EC 2.7.8.41
   CDP-diacylglycerol (1-16:0, 2-16:1) + phosphatidylglycerol (1-16:0, 2-18:1) -> 2 H+ + CMP + cardiolipin (1-16:0, 2-16:1, 3-16:0, 4-18:1)  (mitochondrial membrane)
   Genes: CRD1 [YDL142C]
   Evidence: PMID 22345606
   Note: model.S(1588,1244) curated (PR #222)

302. CL synthase (1-16:0, 2-16:1, 3-16:1, 4-18:1), mitochondrial membrane, EC 2.7.8.41
   CDP-diacylglycerol (1-16:0, 2-16:1) + phosphatidylglycerol (1-16:1, 2-18:1) -> 2 H+ + CMP + cardiolipin (1-16:0, 2-16:1, 3-16:1, 4-18:1)  (mitochondrial membrane)
   Genes: CRD1 [YDL142C]
   Evidence: PMID 22345606
   Note: model.S(1588,1245) curated (PR #222)

303. CL synthase (1-16:1, 2-16:1, 3-16:0, 4-16:1), mitochondrial membrane, EC 2.7.8.41
   CDP-diacylglycerol (1-16:1, 2-16:1) + phosphatidylglycerol (1-16:0, 2-16:1) -> 2 H+ + CMP + cardiolipin (1-16:1, 2-16:1, 3-16:0, 4-16:1)  (mitochondrial membrane)
   Genes: CRD1 [YDL142C]
   Evidence: PMID 22345606
   Note: model.S(1588,1246) curated (PR #222)

304. CL synthase (1-16:1, 2-16:1, 3-16:1, 4-16:1), mitochondrial membrane, EC 2.7.8.41
   CDP-diacylglycerol (1-16:1, 2-16:1) + phosphatidylglycerol (1-16:1, 2-16:1) -> 2 H+ + CMP + cardiolipin (1-16:1, 2-16:1, 3-16:1, 4-16:1)  (mitochondrial membrane)
   Genes: CRD1 [YDL142C]
   Evidence: PMID 22345606
   Note: model.S(1588,1247) curated (PR #222)

305. CL synthase (1-16:1, 2-16:1, 3-18:0, 4-16:1), mitochondrial membrane, EC 2.7.8.41
   CDP-diacylglycerol (1-16:1, 2-16:1) + phosphatidylglycerol (1-18:0, 2-16:1) -> 2 H+ + CMP + cardiolipin (1-16:1, 2-16:1, 3-18:0, 4-16:1)  (mitochondrial membrane)
   Genes: CRD1 [YDL142C]
   Evidence: PMID 22345606
   Note: model.S(1588,1248) curated (PR #222)

306. CL synthase (1-16:1, 2-16:1, 3-18:1, 4-16:1), mitochondrial membrane, EC 2.7.8.41
   CDP-diacylglycerol (1-16:1, 2-16:1) + phosphatidylglycerol (1-18:1, 2-16:1) -> 2 H+ + CMP + cardiolipin (1-16:1, 2-16:1, 3-18:1, 4-16:1)  (mitochondrial membrane)
   Genes: CRD1 [YDL142C]
   Evidence: PMID 22345606
   Note: model.S(1588,1249) curated (PR #222)

307. CL synthase (1-16:1, 2-16:1, 3-16:0, 4-18:1), mitochondrial membrane, EC 2.7.8.41
   CDP-diacylglycerol (1-16:1, 2-16:1) + phosphatidylglycerol (1-16:0, 2-18:1) -> 2 H+ + CMP + cardiolipin (1-16:1, 2-16:1, 3-16:0, 4-18:1)  (mitochondrial membrane)
   Genes: CRD1 [YDL142C]
   Evidence: PMID 22345606
   Note: model.S(1588,1250) curated (PR #222)

308. CL synthase (1-16:1, 2-16:1, 3-16:1, 4-18:1), mitochondrial membrane, EC 2.7.8.41
   CDP-diacylglycerol (1-16:1, 2-16:1) + phosphatidylglycerol (1-16:1, 2-18:1) -> 2 H+ + CMP + cardiolipin (1-16:1, 2-16:1, 3-16:1, 4-18:1)  (mitochondrial membrane)
   Genes: CRD1 [YDL142C]
   Evidence: PMID 22345606
   Note: model.S(1588,1251) curated (PR #222)

309. CL synthase (1-18:0, 2-16:1, 3-16:0, 4-16:1), mitochondrial membrane, EC 2.7.8.41
   CDP-diacylglycerol (1-18:0, 2-16:1) + phosphatidylglycerol (1-16:0, 2-16:1) -> 2 H+ + CMP + cardiolipin (1-18:0, 2-16:1, 3-16:0, 4-16:1)  (mitochondrial membrane)
   Genes: CRD1 [YDL142C]
   Evidence: PMID 22345606
   Note: model.S(1588,1252) curated (PR #222)

310. CL synthase (1-18:0, 2-16:1, 3-16:1, 4-16:1), mitochondrial membrane, EC 2.7.8.41
   CDP-diacylglycerol (1-18:0, 2-16:1) + phosphatidylglycerol (1-16:1, 2-16:1) -> 2 H+ + CMP + cardiolipin (1-18:0, 2-16:1, 3-16:1, 4-16:1)  (mitochondrial membrane)
   Genes: CRD1 [YDL142C]
   Evidence: PMID 22345606
   Note: model.S(1588,1253) curated (PR #222)

311. CL synthase (1-18:0, 2-16:1, 3-18:0, 4-16:1), mitochondrial membrane, EC 2.7.8.41
   CDP-diacylglycerol (1-18:0, 2-16:1) + phosphatidylglycerol (1-18:0, 2-16:1) -> 2 H+ + CMP + cardiolipin (1-18:0, 2-16:1, 3-18:0, 4-16:1)  (mitochondrial membrane)
   Genes: CRD1 [YDL142C]
   Evidence: PMID 22345606
   Note: model.S(1588,1254) curated (PR #222)

312. CL synthase (1-18:0, 2-16:1, 3-18:1, 4-16:1), mitochondrial membrane, EC 2.7.8.41
   CDP-diacylglycerol (1-18:0, 2-16:1) + phosphatidylglycerol (1-18:1, 2-16:1) -> 2 H+ + CMP + cardiolipin (1-18:0, 2-16:1, 3-18:1, 4-16:1)  (mitochondrial membrane)
   Genes: CRD1 [YDL142C]
   Evidence: PMID 22345606
   Note: model.S(1588,1255) curated (PR #222)

313. CL synthase (1-18:0, 2-16:1, 3-16:0, 4-18:1), mitochondrial membrane, EC 2.7.8.41
   CDP-diacylglycerol (1-18:0, 2-16:1) + phosphatidylglycerol (1-16:0, 2-18:1) -> 2 H+ + CMP + cardiolipin (1-18:0, 2-16:1, 3-16:0, 4-18:1)  (mitochondrial membrane)
   Genes: CRD1 [YDL142C]
   Evidence: PMID 22345606
   Note: model.S(1588,1256) curated (PR #222)

314. CL synthase (1-18:0, 2-16:1, 3-16:1, 4-18:1), mitochondrial membrane, EC 2.7.8.41
   CDP-diacylglycerol (1-18:0, 2-16:1) + phosphatidylglycerol (1-16:1, 2-18:1) -> 2 H+ + CMP + cardiolipin (1-18:0, 2-16:1, 3-16:1, 4-18:1)  (mitochondrial membrane)
   Genes: CRD1 [YDL142C]
   Evidence: PMID 22345606
   Note: model.S(1588,1257) curated (PR #222)

315. CL synthase (1-18:1, 2-16:1, 3-16:0, 4-16:1), mitochondrial membrane, EC 2.7.8.41
   CDP-diacylglycerol (1-18:1, 2-16:1) + phosphatidylglycerol (1-16:0, 2-16:1) -> 2 H+ + CMP + cardiolipin (1-18:1, 2-16:1, 3-16:0, 4-16:1)  (mitochondrial membrane)
   Genes: CRD1 [YDL142C]
   Evidence: PMID 22345606
   Note: model.S(1588,1258) curated (PR #222)

316. CL synthase (1-18:1, 2-16:1, 3-16:1, 4-16:1), mitochondrial membrane, EC 2.7.8.41
   CDP-diacylglycerol (1-18:1, 2-16:1) + phosphatidylglycerol (1-16:1, 2-16:1) -> 2 H+ + CMP + cardiolipin (1-18:1, 2-16:1, 3-16:1, 4-16:1)  (mitochondrial membrane)
   Genes: CRD1 [YDL142C]
   Evidence: PMID 22345606
   Note: model.S(1588,1259) curated (PR #222)

317. CL synthase (1-18:1, 2-16:1, 3-18:0, 4-16:1), mitochondrial membrane, EC 2.7.8.41
   CDP-diacylglycerol (1-18:1, 2-16:1) + phosphatidylglycerol (1-18:0, 2-16:1) -> 2 H+ + CMP + cardiolipin (1-18:1, 2-16:1, 3-18:0, 4-16:1)  (mitochondrial membrane)
   Genes: CRD1 [YDL142C]
   Evidence: PMID 22345606
   Note: model.S(1588,1260) curated (PR #222)

318. CL synthase (1-18:1, 2-16:1, 3-18:1, 4-16:1), mitochondrial membrane, EC 2.7.8.41
   CDP-diacylglycerol (1-18:1, 2-16:1) + phosphatidylglycerol (1-18:1, 2-16:1) -> 2 H+ + CMP + cardiolipin (1-18:1, 2-16:1, 3-18:1, 4-16:1)  (mitochondrial membrane)
   Genes: CRD1 [YDL142C]
   Evidence: PMID 22345606
   Note: model.S(1588,1261) curated (PR #222)

319. CL synthase (1-18:1, 2-16:1, 3-16:0, 4-18:1), mitochondrial membrane, EC 2.7.8.41
   CDP-diacylglycerol (1-18:1, 2-16:1) + phosphatidylglycerol (1-16:0, 2-18:1) -> 2 H+ + CMP + cardiolipin (1-18:1, 2-16:1, 3-16:0, 4-18:1)  (mitochondrial membrane)
   Genes: CRD1 [YDL142C]
   Evidence: PMID 22345606
   Note: model.S(1588,1262) curated (PR #222)

320. CL synthase (1-18:1, 2-16:1, 3-16:1, 4-18:1), mitochondrial membrane, EC 2.7.8.41
   CDP-diacylglycerol (1-18:1, 2-16:1) + phosphatidylglycerol (1-16:1, 2-18:1) -> 2 H+ + CMP + cardiolipin (1-18:1, 2-16:1, 3-16:1, 4-18:1)  (mitochondrial membrane)
   Genes: CRD1 [YDL142C]
   Evidence: PMID 22345606
   Note: model.S(1588,1263) curated (PR #222)

321. CL synthase (1-16:0, 2-18:1, 3-16:0, 4-16:1), mitochondrial membrane, EC 2.7.8.41
   CDP-diacylglycerol (1-16:0, 2-18:1) + phosphatidylglycerol (1-16:0, 2-16:1) -> 2 H+ + CMP + cardiolipin (1-16:0, 2-18:1, 3-16:0, 4-16:1)  (mitochondrial membrane)
   Genes: CRD1 [YDL142C]
   Evidence: PMID 22345606
   Note: model.S(1588,1264) curated (PR #222)

322. CL synthase (1-16:0, 2-18:1, 3-16:1, 4-16:1), mitochondrial membrane, EC 2.7.8.41
   CDP-diacylglycerol (1-16:0, 2-18:1) + phosphatidylglycerol (1-16:1, 2-16:1) -> 2 H+ + CMP + cardiolipin (1-16:0, 2-18:1, 3-16:1, 4-16:1)  (mitochondrial membrane)
   Genes: CRD1 [YDL142C]
   Evidence: PMID 22345606
   Note: model.S(1588,1265) curated (PR #222)

323. CL synthase (1-16:0, 2-18:1, 3-18:0, 4-16:1), mitochondrial membrane, EC 2.7.8.41
   CDP-diacylglycerol (1-16:0, 2-18:1) + phosphatidylglycerol (1-18:0, 2-16:1) -> 2 H+ + CMP + cardiolipin (1-16:0, 2-18:1, 3-18:0, 4-16:1)  (mitochondrial membrane)
   Genes: CRD1 [YDL142C]
   Evidence: PMID 22345606
   Note: model.S(1588,1266) curated (PR #222)

324. CL synthase (1-16:0, 2-18:1, 3-18:1, 4-16:1), mitochondrial membrane, EC 2.7.8.41
   CDP-diacylglycerol (1-16:0, 2-18:1) + phosphatidylglycerol (1-18:1, 2-16:1) -> 2 H+ + CMP + cardiolipin (1-16:0, 2-18:1, 3-18:1, 4-16:1)  (mitochondrial membrane)
   Genes: CRD1 [YDL142C]
   Evidence: PMID 22345606
   Note: model.S(1588,1267) curated (PR #222)

325. CL synthase (1-16:0, 2-18:1, 3-16:0, 4-18:1), mitochondrial membrane, EC 2.7.8.41
   CDP-diacylglycerol (1-16:0, 2-18:1) + phosphatidylglycerol (1-16:0, 2-18:1) -> 2 H+ + CMP + cardiolipin (1-16:0, 2-18:1, 3-16:0, 4-18:1)  (mitochondrial membrane)
   Genes: CRD1 [YDL142C]
   Evidence: PMID 22345606
   Note: model.S(1588,1268) curated (PR #222)

326. CL synthase (1-16:0, 2-18:1, 3-16:1, 4-18:1), mitochondrial membrane, EC 2.7.8.41
   CDP-diacylglycerol (1-16:0, 2-18:1) + phosphatidylglycerol (1-16:1, 2-18:1) -> 2 H+ + CMP + cardiolipin (1-16:0, 2-18:1, 3-16:1, 4-18:1)  (mitochondrial membrane)
   Genes: CRD1 [YDL142C]
   Evidence: PMID 22345606
   Note: model.S(1588,1269) curated (PR #222)

327. CL synthase (1-16:1, 2-18:1, 3-16:0, 4-16:1), mitochondrial membrane, EC 2.7.8.41
   CDP-diacylglycerol (1-16:1, 2-18:1) + phosphatidylglycerol (1-16:0, 2-16:1) -> 2 H+ + CMP + cardiolipin (1-16:1, 2-18:1, 3-16:0, 4-16:1)  (mitochondrial membrane)
   Genes: CRD1 [YDL142C]
   Evidence: PMID 22345606
   Note: model.S(1588,1270) curated (PR #222)

328. CL synthase (1-16:1, 2-18:1, 3-16:1, 4-16:1), mitochondrial membrane, EC 2.7.8.41
   CDP-diacylglycerol (1-16:1, 2-18:1) + phosphatidylglycerol (1-16:1, 2-16:1) -> 2 H+ + CMP + cardiolipin (1-16:1, 2-18:1, 3-16:1, 4-16:1)  (mitochondrial membrane)
   Genes: CRD1 [YDL142C]
   Evidence: PMID 22345606
   Note: model.S(1588,1271) curated (PR #222)

329. CL synthase (1-16:1, 2-18:1, 3-18:0, 4-16:1), mitochondrial membrane, EC 2.7.8.41
   CDP-diacylglycerol (1-16:1, 2-18:1) + phosphatidylglycerol (1-18:0, 2-16:1) -> 2 H+ + CMP + cardiolipin (1-16:1, 2-18:1, 3-18:0, 4-16:1)  (mitochondrial membrane)
   Genes: CRD1 [YDL142C]
   Evidence: PMID 22345606
   Note: model.S(1588,1272) curated (PR #222)

330. CL synthase (1-16:1, 2-18:1, 3-18:1, 4-16:1), mitochondrial membrane, EC 2.7.8.41
   CDP-diacylglycerol (1-16:1, 2-18:1) + phosphatidylglycerol (1-18:1, 2-16:1) -> 2 H+ + CMP + cardiolipin (1-16:1, 2-18:1, 3-18:1, 4-16:1)  (mitochondrial membrane)
   Genes: CRD1 [YDL142C]
   Evidence: PMID 22345606
   Note: model.S(1588,1273) curated (PR #222)

331. CL synthase (1-16:1, 2-18:1, 3-16:0, 4-18:1), mitochondrial membrane, EC 2.7.8.41
   CDP-diacylglycerol (1-16:1, 2-18:1) + phosphatidylglycerol (1-16:0, 2-18:1) -> 2 H+ + CMP + cardiolipin (1-16:1, 2-18:1, 3-16:0, 4-18:1)  (mitochondrial membrane)
   Genes: CRD1 [YDL142C]
   Evidence: PMID 22345606
   Note: model.S(1588,1274) curated (PR #222)

332. CL synthase (1-16:1, 2-18:1, 3-16:1, 4-18:1), mitochondrial membrane, EC 2.7.8.41
   CDP-diacylglycerol (1-16:1, 2-18:1) + phosphatidylglycerol (1-16:1, 2-18:1) -> 2 H+ + CMP + cardiolipin (1-16:1, 2-18:1, 3-16:1, 4-18:1)  (mitochondrial membrane)
   Genes: CRD1 [YDL142C]
   Evidence: PMID 22345606
   Note: model.S(1588,1275) curated (PR #222)

333. PS phospholipase B (1-16:0, 2-16:1), cell envelope, EC 3.1.1.5
   H2O + phosphatidyl-L-serine (1-16:0, 2-16:1) -> H+ + palmitoleate + 1-acylglycerophosphoserine (16:0)  (cell envelope)
   Genes: PLB2 [YMR006C] or PLB3 [YOL011W]
   Evidence: PMID 22345606

334. LPS phospholipase B (16:0), cell envelope, EC 3.1.1.5
   H2O + 1-acylglycerophosphoserine (16:0) -> H+ + palmitate + sn-glycero-3-phosphoserine  (cell envelope)
   Genes: PLB2 [YMR006C] or PLB3 [YOL011W]
   Evidence: PMID 22345606

335. PS phospholipase B (1-16:1, 2-16:1), cell envelope, EC 3.1.1.5
   H2O + phosphatidyl-L-serine (1-16:1, 2-16:1) -> H+ + palmitoleate + 1-acylglycerophosphoserine (16:1)  (cell envelope)
   Genes: PLB2 [YMR006C] or PLB3 [YOL011W]
   Evidence: PMID 22345606

336. LPS phospholipase B (16:1), cell envelope, EC 3.1.1.5
   H2O + 1-acylglycerophosphoserine (16:1) -> H+ + palmitoleate + sn-glycero-3-phosphoserine  (cell envelope)
   Genes: PLB2 [YMR006C] or PLB3 [YOL011W]
   Evidence: PMID 22345606

337. PS phospholipase B (1-18:0, 2-16:1), cell envelope, EC 3.1.1.5
   H2O + phosphatidyl-L-serine (1-18:0, 2-16:1) -> H+ + palmitoleate + 1-acylglycerophosphoserine (18:0)  (cell envelope)
   Genes: PLB2 [YMR006C] or PLB3 [YOL011W]
   Evidence: PMID 22345606

338. LPS phospholipase B (18:0), cell envelope, EC 3.1.1.5
   H2O + 1-acylglycerophosphoserine (18:0) -> H+ + stearate + sn-glycero-3-phosphoserine  (cell envelope)
   Genes: PLB2 [YMR006C] or PLB3 [YOL011W]
   Evidence: PMID 22345606

339. PS phospholipase B (1-18:1, 2-16:1), cell envelope, EC 3.1.1.5
   H2O + phosphatidyl-L-serine (1-18:1, 2-16:1) -> H+ + palmitoleate + 1-acylglycerophosphoserine (18:1)  (cell envelope)
   Genes: PLB2 [YMR006C] or PLB3 [YOL011W]
   Evidence: PMID 22345606

340. LPS phospholipase B (18:1), cell envelope, EC 3.1.1.5
   H2O + 1-acylglycerophosphoserine (18:1) -> H+ + oleate + sn-glycero-3-phosphoserine  (cell envelope)
   Genes: PLB2 [YMR006C] or PLB3 [YOL011W]
   Evidence: PMID 22345606

341. PS phospholipase B (1-16:0, 2-18:1), cell envelope, EC 3.1.1.5
   H2O + phosphatidyl-L-serine (1-16:0, 2-18:1) -> H+ + oleate + 1-acylglycerophosphoserine (16:0)  (cell envelope)
   Genes: PLB2 [YMR006C] or PLB3 [YOL011W]
   Evidence: PMID 22345606

342. PS phospholipase B (1-16:1, 2-18:1), cell envelope, EC 3.1.1.5
   H2O + phosphatidyl-L-serine (1-16:1, 2-18:1) -> H+ + oleate + 1-acylglycerophosphoserine (16:1)  (cell envelope)
   Genes: PLB2 [YMR006C] or PLB3 [YOL011W]
   Evidence: PMID 22345606

343. PS phospholipase B (1-18:0, 2-18:1), cell envelope, EC 3.1.1.5
   H2O + phosphatidyl-L-serine (1-18:0, 2-18:1) -> H+ + oleate + 1-acylglycerophosphoserine (18:0)  (cell envelope)
   Genes: PLB2 [YMR006C] or PLB3 [YOL011W]
   Evidence: PMID 22345606

344. PS phospholipase B (1-18:1, 2-18:1), cell envelope, EC 3.1.1.5
   H2O + phosphatidyl-L-serine (1-18:1, 2-18:1) -> H+ + oleate + 1-acylglycerophosphoserine (18:1)  (cell envelope)
   Genes: PLB2 [YMR006C] or PLB3 [YOL011W]
   Evidence: PMID 22345606

345. PI phospholipase B (1-16:0, 2-16:1), cell envelope, EC 3.1.1.5
   1-phosphatidyl-1D-myo-inositol (1-16:0, 2-16:1) + H2O -> H+ + palmitoleate + 1-acylglycerophosphoinositol (16:0)  (cell envelope)
   Genes: PLB3 [YOL011W]
   Evidence: PMID 22345606

346. LPI phospholipase B (16:0), cell envelope, EC 3.1.1.5
   H2O + 1-acylglycerophosphoinositol (16:0) -> 2 H+ + palmitate + 1-(sn-glycero-3-phospho)-1D-myo-inositol  (cell envelope)
   Genes: PLB3 [YOL011W]
   Evidence: PMID 22345606
   Note: model.S(600,1752) curated (PR #222)

347. PI phospholipase B (1-16:1, 2-16:1), cell envelope, EC 3.1.1.5
   1-phosphatidyl-1D-myo-inositol (1-16:1, 2-16:1) + H2O -> H+ + palmitoleate + 1-acylglycerophosphoinositol (16:1)  (cell envelope)
   Genes: PLB3 [YOL011W]
   Evidence: PMID 22345606

348. LPI phospholipase B (16:1), cell envelope, EC 3.1.1.5
   H2O + 1-acylglycerophosphoinositol (16:1) -> 2 H+ + palmitoleate + 1-(sn-glycero-3-phospho)-1D-myo-inositol  (cell envelope)
   Genes: PLB3 [YOL011W]
   Evidence: PMID 22345606
   Note: model.S(600,1753) curated (PR #222)

349. PI phospholipase B (1-18:0, 2-16:1), cell envelope, EC 3.1.1.5
   1-phosphatidyl-1D-myo-inositol (1-18:0, 2-16:1) + H2O -> H+ + palmitoleate + 1-acylglycerophosphoinositol (18:0)  (cell envelope)
   Genes: PLB3 [YOL011W]
   Evidence: PMID 22345606

350. LPI phospholipase B (18:0), cell envelope, EC 3.1.1.5
   H2O + 1-acylglycerophosphoinositol (18:0) -> 2 H+ + stearate + 1-(sn-glycero-3-phospho)-1D-myo-inositol  (cell envelope)
   Genes: PLB3 [YOL011W]
   Evidence: PMID 22345606
   Note: model.S(600,1754) curated (PR #222)

351. PI phospholipase B (1-18:1, 2-16:1), cell envelope, EC 3.1.1.5
   1-phosphatidyl-1D-myo-inositol (1-18:1, 2-16:1) + H2O -> H+ + palmitoleate + 1-acylglycerophosphoinositol (18:1)  (cell envelope)
   Genes: PLB3 [YOL011W]
   Evidence: PMID 22345606

352. LPI phospholipase B (18:1), cell envelope, EC 3.1.1.5
   H2O + 1-acylglycerophosphoinositol (18:1) -> 2 H+ + oleate + 1-(sn-glycero-3-phospho)-1D-myo-inositol  (cell envelope)
   Genes: PLB3 [YOL011W]
   Evidence: PMID 22345606
   Note: model.S(600,1755) curated (PR #222)

353. PI phospholipase B (1-16:0, 2-18:1), cell envelope, EC 3.1.1.5
   1-phosphatidyl-1D-myo-inositol (1-16:0, 2-18:1) + H2O -> H+ + oleate + 1-acylglycerophosphoinositol (16:0)  (cell envelope)
   Genes: PLB3 [YOL011W]
   Evidence: PMID 22345606

354. PI phospholipase B (1-16:1, 2-18:1), cell envelope, EC 3.1.1.5
   1-phosphatidyl-1D-myo-inositol (1-16:1, 2-18:1) + H2O -> H+ + oleate + 1-acylglycerophosphoinositol (16:1)  (cell envelope)
   Genes: PLB3 [YOL011W]
   Evidence: PMID 22345606

355. PI phospholipase B (1-18:0, 2-18:1), cell envelope, EC 3.1.1.5
   1-phosphatidyl-1D-myo-inositol (1-18:0, 2-18:1) + H2O -> H+ + oleate + 1-acylglycerophosphoinositol (18:0)  (cell envelope)
   Genes: PLB3 [YOL011W]
   Evidence: PMID 22345606

356. PI phospholipase B (1-18:1, 2-18:1), cell envelope, EC 3.1.1.5
   1-phosphatidyl-1D-myo-inositol (1-18:1, 2-18:1) + H2O -> H+ + oleate + 1-acylglycerophosphoinositol (18:1)  (cell envelope)
   Genes: PLB3 [YOL011W]
   Evidence: PMID 22345606

357. PG phospholipase C (1-16:0, 2-16:1), mitochondrial membrane, EC 3.1.4.-
   H2O + phosphatidylglycerol (1-16:0, 2-16:1) -> 2 H+ + glycerol 3-phosphate + diglyceride (1-16:0, 2-16:1)  (mitochondrial membrane)
   Genes: PGC1 [YPL206C]
   Evidence: PMID 22345606
   Note: model.S(1588,1772) curated (PR #222)

358. phosphatidylglycerolphosphate synthase (1-16:0, 2-16:1), mitochondrial membrane, EC 2.7.8.5
   CDP-diacylglycerol (1-16:0, 2-16:1) + glycerol 3-phosphate -> CMP + 3-(3-sn-phosphatidyl)-sn-glycerol 1-phosphate (1-16:0, 2-16:1)  (mitochondrial membrane)
   Genes: PGS1 [YCL004W]
   Evidence: PMID 22345606
   Note: model.S(1588,1228) curated (PR #222)

359. phosphatidylglycerolphosphate synthase (1-16:1, 2-16:1), mitochondrial membrane, EC 2.7.8.5
   CDP-diacylglycerol (1-16:1, 2-16:1) + glycerol 3-phosphate -> CMP + 3-(3-sn-phosphatidyl)-sn-glycerol 1-phosphate (1-16:1, 2-16:1)  (mitochondrial membrane)
   Genes: PGS1 [YCL004W]
   Evidence: PMID 22345606
   Note: model.S(1588,1229) curated (PR #222)

360. phosphatidylglycerolphosphate synthase (1-18:0, 2-16:1), mitochondrial membrane, EC 2.7.8.5
   CDP-diacylglycerol (1-18:0, 2-16:1) + glycerol 3-phosphate -> CMP + 3-(3-sn-phosphatidyl)-sn-glycerol 1-phosphate (1-18:0, 2-16:1)  (mitochondrial membrane)
   Genes: PGS1 [YCL004W]
   Evidence: PMID 22345606
   Note: model.S(1588,1230) curated (PR #222)

361. phosphatidylglycerolphosphate synthase (1-18:1, 2-16:1), mitochondrial membrane, EC 2.7.8.5
   CDP-diacylglycerol (1-18:1, 2-16:1) + glycerol 3-phosphate -> CMP + 3-(3-sn-phosphatidyl)-sn-glycerol 1-phosphate (1-18:1, 2-16:1)  (mitochondrial membrane)
   Genes: PGS1 [YCL004W]
   Evidence: PMID 22345606
   Note: model.S(1588,1231) curated (PR #222)

362. phosphatidylglycerolphosphate synthase (1-16:0, 2-18:1), mitochondrial membrane, EC 2.7.8.5
   CDP-diacylglycerol (1-16:0, 2-18:1) + glycerol 3-phosphate -> CMP + 3-(3-sn-phosphatidyl)-sn-glycerol 1-phosphate (1-16:0, 2-18:1)  (mitochondrial membrane)
   Genes: PGS1 [YCL004W]
   Evidence: PMID 22345606
   Note: model.S(1588,1232) curated (PR #222)

363. phosphatidylglycerolphosphate synthase (1-16:1, 2-18:1), mitochondrial membrane, EC 2.7.8.5
   CDP-diacylglycerol (1-16:1, 2-18:1) + glycerol 3-phosphate -> CMP + 3-(3-sn-phosphatidyl)-sn-glycerol 1-phosphate (1-16:1, 2-18:1)  (mitochondrial membrane)
   Genes: PGS1 [YCL004W]
   Evidence: PMID 22345606
   Note: model.S(1588,1233) curated (PR #222)

364. PG phospholipase C (1-16:1, 2-16:1), mitochondrial membrane, EC 3.1.4.-
   H2O + phosphatidylglycerol (1-16:1, 2-16:1) -> 2 H+ + glycerol 3-phosphate + diglyceride (1-16:1, 2-16:1)  (mitochondrial membrane)
   Genes: PGC1 [YPL206C]
   Evidence: PMID 22345606
   Note: model.S(1588,1773) curated (PR #222)

365. PG phospholipase C (1-18:0, 2-16:1), mitochondrial membrane, EC 3.1.4.-
   H2O + phosphatidylglycerol (1-18:0, 2-16:1) -> 2 H+ + glycerol 3-phosphate + diglyceride (1-18:0, 2-16:1)  (mitochondrial membrane)
   Genes: PGC1 [YPL206C]
   Evidence: PMID 22345606
   Note: model.S(1588,1774) curated (PR #222)

366. PG phospholipase C (1-18:1, 2-16:1), mitochondrial membrane, EC 3.1.4.-
   H2O + phosphatidylglycerol (1-18:1, 2-16:1) -> 2 H+ + glycerol 3-phosphate + diglyceride (1-18:1, 2-16:1)  (mitochondrial membrane)
   Genes: PGC1 [YPL206C]
   Evidence: PMID 22345606
   Note: model.S(1588,1775) curated (PR #222)

367. PG phospholipase C (1-16:0, 2-18:1), mitochondrial membrane, EC 3.1.4.-
   H2O + phosphatidylglycerol (1-16:0, 2-18:1) -> 2 H+ + glycerol 3-phosphate + diglyceride (1-16:0, 2-18:1)  (mitochondrial membrane)
   Genes: PGC1 [YPL206C]
   Evidence: PMID 22345606
   Note: model.S(1588,1776) curated (PR #222)

368. PG phospholipase C (1-16:1, 2-18:1), mitochondrial membrane, EC 3.1.4.-
   H2O + phosphatidylglycerol (1-16:1, 2-18:1) -> 2 H+ + glycerol 3-phosphate + diglyceride (1-16:1, 2-18:1)  (mitochondrial membrane)
   Genes: PGC1 [YPL206C]
   Evidence: PMID 22345606
   Note: model.S(1588,1777) curated (PR #222)

369. CTP:phosphatidate cytidyltransferase, EC 2.7.7.41
   CTP + H+ + phosphatidate <-> diphosphate + CDP-diacylglycerol  (mitochondrion)
   Genes: TAM41 [YGR046W]
   Note: added after new annotation (PR #142) | model.S(606,3616) curated (PR #222)

Subsystem: Glycerophospholipid metabolism